Pathway: Peptidoglycan biosynthesis - Paenibacillus sp. IHBB 10380
KEGG pathway pih00550
Organism: Paenibacillus sp. IHBB 10380 (Prokaryotes > Bacteria > Bacilli > Paenibacillus)
Genes are placed on KEGG's reference pathway by orthology. The organism may not use every step.
Class: Metabolism > Glycan biosynthesis and metabolism

Reactions:
UDP-N-acetyl-alpha-D-glucosamine => UDP-N-acetyl-3-(1-carboxyvinyl)-D-glucosamine. Phosphoenolpyruvate + UDP-N-acetyl-alpha-D-glucosamine <=> UDP-N-acetyl-3-(1-carboxyvinyl)-D-glucosamine + Orthophosphate (R00660, EC 2.5.1.7). Catalysed by UDP-N-acetylglucosamine 1-carboxyvinyltransferase: UB51_03735, UB51_20285, UB51_22680.
UDP-N-acetyl-3-(1-carboxyvinyl)-D-glucosamine => UDP-N-acetylmuramate. UDP-N-acetylmuramate + NAD+ <=> UDP-N-acetyl-3-(1-carboxyvinyl)-D-glucosamine + NADH + H+ (R03191, EC 1.3.1.98). Catalysed by UDP-N-acetylmuramate dehydrogenase: UB51_03730, murB (UB51_08725).
UDP-N-acetylmuramate => UDP-N-acetylmuramoyl-L-alanine. ATP + UDP-N-acetylmuramate + L-Alanine <=> ADP + Orthophosphate + UDP-N-acetylmuramoyl-L-alanine (R03193, EC 6.3.2.8). Catalysed by UDP-N-acetylmuramate--alanine ligase: murC (UB51_02240).
UDP-N-acetylmuramoyl-L-alanine => UDP-N-acetylmuramoyl-L-alanyl-D-glutamate. ATP + UDP-N-acetylmuramoyl-L-alanine + D-Glutamate <=> ADP + Orthophosphate + UDP-N-acetylmuramoyl-L-alanyl-D-glutamate (R02783, EC 6.3.2.9). Catalysed by UDP-N-acetylmuramoylalanine--D-glutamate ligase: murD (UB51_03715).
UDP-N-acetylmuramoyl-L-alanyl-gamma-D-glutamyl-L-lysine + D-Alanyl-D-alanine => UDPMurNAc(oyl-L-Ala-D-gamma-Glu-L-Lys-D-Ala-D-Ala). ATP + UDP-N-acetylmuramoyl-L-alanyl-gamma-D-glutamyl-L-lysine + D-Alanyl-D-alanine <=> ADP + Orthophosphate + UDPMurNAc(oyl-L-Ala-D-gamma-Glu-L-Lys-D-Ala-D-Ala) (R04573, EC 6.3.2.10). Catalysed by UDP-N-acetylmuramoyl-tripeptide--D-alanyl-D-alanine ligase: UB51_03705.
UDPMurNAc(oyl-L-Ala-D-gamma-Glu-L-Lys-D-Ala-D-Ala) + di-trans,poly-cis-Undecaprenyl phosphate => MurAc(oyl-L-Ala-D-gamma-Glu-L-Lys-D-Ala-D-Ala)-diphospho-undecaprenol. UDPMurNAc(oyl-L-Ala-D-gamma-Glu-L-Lys-D-Ala-D-Ala) + di-trans,poly-cis-Undecaprenyl phosphate <=> UMP + MurAc(oyl-L-Ala-D-gamma-Glu-L-Lys-D-Ala-D-Ala)-diphospho-undecaprenol (R05629, EC 2.7.8.13). Catalysed by phospho-N-acetylmuramoyl-pentapeptide-transferase: UB51_03710.
MurAc(oyl-L-Ala-D-gamma-Glu-L-Lys-D-Ala-D-Ala)-diphospho-undecaprenol => Undecaprenyl-diphospho-N-acetylmuramoyl-(N-acetylglucosamine)-L-alanyl-gamma-D-glutamyl-L-lysyl-D-alanyl-D-alanine. MurAc(oyl-L-Ala-D-gamma-Glu-L-Lys-D-Ala-D-Ala)-diphospho-undecaprenol + UDP-N-acetyl-alpha-D-glucosamine <=> Undecaprenyl-diphospho-N-acetylmuramoyl-(N-acetylglucosamine)-L-alanyl-gamma-D-glutamyl-L-lysyl-D-alanyl-D-alanine + UDP (R05662, EC 2.4.1.227). Catalysed by UDP-N-acetylglucosamine--N-acetylmuramyl-(pentapeptide) pyrophosphoryl-undecaprenol N-acetylglucosamine transferase: UB51_03725, UB51_23820.
UDP-N-acetylmuramoyl-L-alanyl-D-glutamate => UDP-N-acetylmuramoyl-L-alanyl-gamma-D-glutamyl-meso-2,6-diaminopimelate. ATP + UDP-N-acetylmuramoyl-L-alanyl-D-glutamate + meso-2,6-Diaminoheptanedioate <=> ADP + Orthophosphate + UDP-N-acetylmuramoyl-L-alanyl-gamma-D-glutamyl-meso-2,6-diaminopimelate (R02788, EC 6.3.2.13). Catalysed by UDP-N-acetylmuramoyl-L-alanyl-D-glutamate--2,6-diaminopimelate ligase: UB51_03700.
UDP-N-acetylmuramoyl-L-alanyl-gamma-D-glutamyl-meso-2,6-diaminopimelate + D-Alanyl-D-alanine => UDP-N-acetylmuramoyl-L-alanyl-D-glutamyl-6-carboxy-L-lysyl-D-alanyl-D-alanine. ATP + UDP-N-acetylmuramoyl-L-alanyl-gamma-D-glutamyl-meso-2,6-diaminopimelate + D-Alanyl-D-alanine <=> ADP + Orthophosphate + UDP-N-acetylmuramoyl-L-alanyl-D-glutamyl-6-carboxy-L-lysyl-D-alanyl-D-alanine (R04617, EC 6.3.2.10). Catalysed by UDP-N-acetylmuramoyl-tripeptide--D-alanyl-D-alanine ligase: UB51_03705.
UDP-N-acetylmuramoyl-L-alanyl-D-glutamyl-6-carboxy-L-lysyl-D-alanyl-D-alanine + di-trans,poly-cis-Undecaprenyl phosphate => Undecaprenyl-diphospho-N-acetylmuramoyl-L-alanyl-D-glutamyl-meso-2,6-diaminopimeloyl-D-alanyl-D-alanine. UDP-N-acetylmuramoyl-L-alanyl-D-glutamyl-6-carboxy-L-lysyl-D-alanyl-D-alanine + di-trans,poly-cis-Undecaprenyl phosphate <=> UMP + Undecaprenyl-diphospho-N-acetylmuramoyl-L-alanyl-D-glutamyl-meso-2,6-diaminopimeloyl-D-alanyl-D-alanine (R05630, EC 2.7.8.13). Catalysed by phospho-N-acetylmuramoyl-pentapeptide-transferase: UB51_03710.
Undecaprenyl-diphospho-N-acetylmuramoyl-L-alanyl-D-glutamyl-meso-2,6-diaminopimeloyl-D-alanyl-D-alanine => Undecaprenyl-diphospho-N-acetylmuramoyl-(N-acetylglucosamine)-L-alanyl-D-glutamyl-meso-2,6-diaminopimeloyl-D-alanyl-D-alanine. Undecaprenyl-diphospho-N-acetylmuramoyl-L-alanyl-D-glutamyl-meso-2,6-diaminopimeloyl-D-alanyl-D-alanine + UDP-N-acetyl-alpha-D-glucosamine <=> Undecaprenyl-diphospho-N-acetylmuramoyl-(N-acetylglucosamine)-L-alanyl-D-glutamyl-meso-2,6-diaminopimeloyl-D-alanyl-D-alanine + UDP (R05032, EC 2.4.1.227). Catalysed by UDP-N-acetylglucosamine--N-acetylmuramyl-(pentapeptide) pyrophosphoryl-undecaprenol N-acetylglucosamine transferase: UB51_03725, UB51_23820.
UDP-N-acetyl-3-(1-carboxyvinyl)-D-glucosamine => UDP-N-acetylmuramate. UDP-N-acetylmuramate + NADP+ <=> UDP-N-acetyl-3-(1-carboxyvinyl)-D-glucosamine + NADPH + H+ (R03192, EC 1.3.1.98). Catalysed by UDP-N-acetylmuramate dehydrogenase: UB51_03730, murB.
D-Alanine <=> D-Alanyl-D-alanine. ATP + 2 D-Alanine <=> ADP + Orthophosphate + D-Alanyl-D-alanine (R01150, EC 6.3.2.4). Catalysed by D-alanine-D-alanine ligase: UB51_18035, ddl (UB51_25895).
di-trans,poly-cis-Undecaprenol => di-trans,poly-cis-Undecaprenyl phosphate. ATP + di-trans,poly-cis-Undecaprenol <=> ADP + di-trans,poly-cis-Undecaprenyl phosphate (R05626, EC 2.7.1.66). Catalysed by undecaprenol kinase: UB51_03470.
trans,trans-Farnesyl diphosphate => di-trans,poly-cis-Undecaprenyl diphosphate. trans,trans-Farnesyl diphosphate + 8 Isopentenyl diphosphate <=> di-trans,poly-cis-Undecaprenyl diphosphate + 8 Diphosphate (R06447, EC 2.5.1.31). Catalysed by undecaprenyl diphosphate synthase: UB51_12450.
di-trans,poly-cis-Undecaprenyl diphosphate => di-trans,poly-cis-Undecaprenyl phosphate. di-trans,poly-cis-Undecaprenyl diphosphate + H2O <=> di-trans,poly-cis-Undecaprenyl phosphate + Orthophosphate (R05627, EC 3.6.1.27). Catalysed by undecaprenyl-diphosphatase: UB51_24605, UB51_15325; undecaprenyl-diphosphatase: UB51_15910, UB51_13905, UB51_09520.

Other genes on the map:
UB51_22625: carboxypeptidase [K21464; EC 2.4.99.28, 3.4.16.4]
UB51_03695: stage V sporulation protein D [K08384]
UB51_22495: peptidase M15 [K07258; EC 3.4.16.4]
UB51_05145: D-alanyl-D-alanine carboxypeptidase [K07258; EC 3.4.16.4]
UB51_21530: hypothetical protein [K07260; EC 3.4.17.14]
UB51_24395: peptidase M15 [K07260; EC 3.4.17.14]
UB51_04265: carboxypeptidase [K03693]
